KBase model GCF_000463505.1: Glycolysis / Gluconeogenesis
Organism: Streptococcus anginosus C238
19 reactions and 23 genes.
The model file names no subsystems; reactions are grouped by the subsystem or pathway that their identifiers have in BiGG, VMH, KEGG or MetaCyc, so a group may be only a fragment of its pathway.

1. ATP:oxaloacetate carboxy-lyase (transphosphorylating;phosphoenolpyruvate-forming) (rxn00247_c0), EC 4.1.1.49
   ATP + Oxaloacetate => ADP + CO2 + Phosphoenolpyruvate  (cytosol)
   Genes: SANR_RS02400

2. ATP:pyruvate 2-O-phosphotransferase (rxn00148_c0), EC 2.7.1.40
   ATP + Pyruvate <=> ADP + Phosphoenolpyruvate + H+  (cytosol)
   Genes: SANR_RS04245

3. 2-phospho-D-glycerate hydro-lyase (phosphoenolpyruvate-forming) (rxn00459_c0), EC 4.2.1.11
   2-Phospho-D-glycerate <=> H2O + Phosphoenolpyruvate  (cytosol)
   Genes: SANR_RS05475

4. Salicin 6-phosphate glucohydrolase (rxn03482_c0), EC 3.2.1.86
   H2O + Salicin-6P => beta-D-Glucose 6-phosphate + Saligenin  (cytosol)
   Genes: SANR_RS09395 and SANR_RS02975 and SANR_RS09320

5. beta-D-Glucose 6-phosphate ketol-isomerase (rxn02380_c0), EC 5.3.1.9
   beta-D-Glucose 6-phosphate <=> D-fructose-6-phosphate  (cytosol)
   Genes: SANR_RS09920

6. ATP:beta-D-glucose 6-phosphotransferase (rxn01169_c0), EC 2.7.1.1, 2.7.1.2
   ATP + beta-D-Glucose <=> ADP + H+ + beta-D-Glucose 6-phosphate  (cytosol)
   Genes: SANR_RS05730

7. alpha-D-Glucose 6-phosphate ketol-isomerase (rxn01977_c0), EC 5.1.3.15, 5.3.1.9
   D-glucose-6-phosphate <=> beta-D-Glucose 6-phosphate  (cytosol)
   Genes: SANR_RS09920

8. D-Glyceraldehyde-3-phosphate:NAD+ oxidoreductase(phosphorylating) (rxn00781_c0), EC 1.2.1.12, 1.2.1.59
   NAD + Phosphate + Glyceraldehyde3-phosphate <=> NADH + H+ + 1,3-Bisphospho-D-glycerate  (cytosol)
   Genes: SANR_RS09760

9. ATP:3-phospho-D-glycerate 1-phosphotransferase (rxn01100_c0), EC 2.7.2.3
   ATP + 3-Phosphoglycerate <=> ADP + 1,3-Bisphospho-D-glycerate  (cytosol)
   Genes: SANR_RS01140

10. (S)-Lactate:NAD+ oxidoreductase (rxn00499_c0), EC 1.1.1.27
   NAD + L-Lactate <=> NADH + Pyruvate + H+  (cytosol)
   Genes: SANR_RS07070 and SANR_RS05360

11. pyruvate:thiamin diphosphate acetaldehydetransferase (decarboxylating) (rxn00011_c0), EC 1.2.4.1, 2.2.1.6, 4.1.1.1
   Pyruvate + TPP + H+ => CO2 + 2-Hydroxyethyl-ThPP  (cytosol)
   Genes: SANR_RS03180

12. D-glyceraldehyde-3-phosphate aldose-ketose-isomerase (rxn00747_c0), EC 5.3.1.1
   Glyceraldehyde3-phosphate <=> Glycerone-phosphate  (cytosol)
   Genes: SANR_RS07155 and SANR_RS10890

13. glycogen synthase (ADPGlc) (rxn08615_c0), EC 2.4.1.21
   ADPglucose + glycogen(n-1) <=> ADP + Glycogen  (cytosol)
   Genes: SANR_RS03255

14. acetyl-CoA:enzyme N6-(dihydrolipoyl)lysine S-acetyltransferase (rxn01871_c0), EC 2.3.1.12
   Acetyl-CoA + Dihydrolipoamide <=> CoA + S-Acetyldihydrolipoamide  (cytosol)
   Genes: SANR_RS05235

15. Arbutin 6-phosphate glucohydrolase (rxn03481_c0), EC 3.2.1.86
   H2O + Arbutin-6P => Quinol + beta-D-Glucose 6-phosphate  (cytosol)
   Genes: SANR_RS09395 and SANR_RS02975 and SANR_RS09320

16. 2-Phospho-D-glycerate 2,3-phosphomutase (rxn01106_c0), EC 5.4.2.1, 5.4.2.11, 5.4.2.12
   2-Phospho-D-glycerate <=> 3-Phosphoglycerate  (cytosol)
   Genes: SANR_RS07810

17. Ethanol:NAD+ oxidoreductase (rxn00543_c0), EC 1.1.1.1, 1.1.1.71
   NAD + Ethanol <=> NADH + H+ + Acetaldehyde  (cytosol)
   Genes: SANR_RS00415 and SANR_RS09980 and SANR_RS01625

18. alpha-D-Glucose 1-phosphate 1,6-phosphomutase (rxn00704_c0), EC 5.4.2.2, 5.4.2.5
   Glucose-1-phosphate <=> D-glucose-6-phosphate  (cytosol)
   Genes: SANR_RS06245

19. D-glucose 1-epimerase (rxn01171_c0), EC 5.1.3.3
   D-Glucose <=> beta-D-Glucose  (cytosol)
   Genes: SANR_RS00375